47715.587 (emmamglass/ProbioticsAndWomensHealth): Pyrimidine metabolism
Organism: Lacticaseibacillus rhamnosus
65 reactions and 49 genes.
The model file names no subsystems; reactions are grouped by the subsystem or pathway that their identifiers have in BiGG, VMH, KEGG or MetaCyc, so a group may be only a fragment of its pathway.
Gene identifiers with a prefix, such as gyc:GYMC61_3060, appear to be sequence matches in KEGG and can belong to other species.

1. 5'-Nucleotidase (Dcmp), EC 3.1.3.-, 3.1.3.5
   dCMP + H2O -> Deoxycytidine + Phosphate  (cytosol)
   Genes: gyc:GYMC61_3060 or eel:EUBELI_01247 or bih:BIP78_1623

2. Deoxycytidine aminohydrolase, EC 3.5.4.14, 3.5.4.5
   H2O + H+ + Deoxycytidine <-> NH3 + Deoxyuridine  (cytosol)
   Genes: lrg:LRHM_1488

3. deoxyuridine:orthophosphate 2-deoxy-D-ribosyltransferase, EC 2.4.2.1, 2.4.2.23, 2.4.2.3
   Phosphate + Deoxyuridine <-> Uracil + deoxyribose-1-phosphate  (cytosol)
   Genes: lrl:LC705_00309 or lra:LRHK_2362 or lra:LRHK_2201

4. Uridine:Phosphate Alpha-D-Ribosyltransferase, EC 2.4.2.2, 2.4.2.3
   Phosphate + Uridine <-> Uracil + Ribose 1-phosphate  (cytosol)
   Genes: lra:LRHK_2362 or lra:LRHK_2201

5. UMP diphosphorylase, EC 2.4.2.9
   Uracil + PRPP -> PPi + H+ + UMP  (cytosol)
   Genes: lrh:LGG_01175 or lrh:LGG_01461

6. Rxnqt-4150, EC 3.1.3.5
   UMP + H2O -> Uridine + Phosphate  (cytosol)
   Genes: gyc:GYMC61_3060 or bih:BIP78_1623

7. ITP:uridine 5'-phosphotransferase, EC 2.7.1.48
   ITP + Uridine <-> IDP + H+ + UMP  (cytosol)
   Genes: lrl:LC705_01698 or lrh:LGG_01714

8. ITP:cytidine 5'-phosphotransferase, EC 2.7.1.48
   ITP + Cytidine <-> CMP + H+ + IDP  (cytosol)
   Genes: lrl:LC705_01698 or lrh:LGG_01714

9. dUTP:uridine 5'-phosphotransferase, EC 2.7.1.48
   dUTP + Uridine <-> H+ + UMP + dUDP  (cytosol)
   Genes: lrl:LC705_01698 or lrh:LGG_01714

10. dGTP:uridine 5'-phosphotransferase, EC 2.7.1.48
   dGTP + Uridine <-> dGDP + H+ + UMP  (cytosol)
   Genes: lrl:LC705_01698 or lrh:LGG_01714

11. GTP:uridine 5'-phosphotransferase, EC 2.7.1.48
   GTP + Uridine <-> GDP + H+ + UMP  (cytosol)
   Genes: lrl:LC705_01698 or lrh:LGG_01714

12. UTP:uridine 5'-phosphotransferase, EC 2.7.1.48
   UTP + Uridine <-> UDP + H+ + UMP  (cytosol)
   Genes: lrl:LC705_01698 or lrh:LGG_01714

13. dCTP:uridine 5'-phosphotransferase, EC 2.7.1.48
   Uridine + dCTP <-> H+ + UMP + dCDP  (cytosol)
   Genes: lrl:LC705_01698 or lrh:LGG_01714

14. dTTP:uridine 5'-phosphotransferase, EC 2.7.1.48
   Uridine + TTP <-> H+ + UMP + dTDP  (cytosol)
   Genes: lrl:LC705_01698 or lrh:LGG_01714

15. ATP:uridine 5'-phosphotransferase, EC 2.7.1.48
   ATP + Uridine <-> ADP + H+ + UMP  (cytosol)
   Genes: lrl:LC705_01698 or lrh:LGG_01714

16. dATP:uridine 5'-phosphotransferase, EC 2.7.1.48
   dATP + Uridine <-> H+ + UMP + dADP  (cytosol)
   Genes: lrl:LC705_01698 or lrh:LGG_01714

17. Ump Kinase, EC 2.7.4.14, 2.7.4.22, 2.7.4.4
   ATP + H+ + UMP <-> ADP + UDP  (cytosol)
   Genes: lrh:LGG_01625 or lrl:LC705_01403

18. dATP:cytidine 5'-phosphotransferase, EC 2.7.1.48
   dATP + Cytidine <-> dADP + CMP + H+  (cytosol)
   Genes: lrl:LC705_01698 or lrh:LGG_01714

19. Thymidylate Kinase, EC 2.7.4.12, 2.7.4.13, 2.7.4.9
   dTMP + ATP + H+ <-> dTDP + ADP  (cytosol)
   Genes: lrh:LGG_02262

20. dTTP:cytidine 5'-phosphotransferase, EC 2.7.1.48
   TTP + Cytidine <-> CMP + H+ + dTDP  (cytosol)
   Genes: lrl:LC705_01698 or lrh:LGG_01714

21. Dtdp Phosphotransferase, EC 2.7.4.6
   ATP + dTDP <-> ADP + TTP  (cytosol)
   Genes: lro:LOCK900_0677

22. dCTP:cytidine 5'-phosphotransferase, EC 2.7.1.48
   dCTP + Cytidine <-> dCDP + CMP + H+  (cytosol)
   Genes: lrl:LC705_01698 or lrh:LGG_01714

23. 2'-Deoxycytidine diphosphate:oxidized-thioredoxin 2'-oxidoreductase, EC 1.17.4.1
   CDP + trdrd <-> H2O + dCDP + trdox  (cytosol)
   Genes: lrh:LGG_01475 or mtp:Mthe_1314 or jpo:G7058_09485 or lrl:LC705_01491

24. Dcdp Phosphotransferase, EC 2.7.4.6
   ATP + dCDP <-> ADP + dCTP  (cytosol)
   Genes: lro:LOCK900_0677

25. 2'-Deoxyuridine 5'-Triphosphate:Oxydized-Thioredoxin 2'-Oxidoreductase, EC 1.17.4.2
   CTP + trdrd <-> H2O + dCTP + trdox  (cytosol)
   Genes: lrh:LGG_02296

26. 2'-Deoxyuridine 5'-diphosphate:oxidized-thioredoxin, EC 1.17.4.1
   trdrd + UDP <-> trdox + H2O + dUDP  (cytosol)
   Genes: lrh:LGG_01475 or mtp:Mthe_1314 or jpo:G7058_09485 or lrl:LC705_01491

27. ATP:dUMP phosphotransferase, EC 2.7.4.4, 2.7.4.9
   dUMP + ATP + H+ <-> dUDP + ADP  (cytosol)
   Genes: lrh:LGG_02262

28. dUTP:cytidine 5'-phosphotransferase, EC 2.7.1.48
   dUTP + Cytidine <-> CMP + H+ + dUDP  (cytosol)
   Genes: lrl:LC705_01698 or lrh:LGG_01714

29. Dudp Phosphotransferase, EC 2.7.4.6
   ATP + dUDP <-> ADP + dUTP  (cytosol)
   Genes: lro:LOCK900_0677

30. Dutp Pyrophosphatase, EC 3.6.1.19, 3.6.1.23
   H2O + dUTP -> PPi + 2 H+ + dUMP  (cytosol)
   Genes: lgs:LEGAS_0681 or htq:FRZ44_51300 or ntr:B0W44_04475 or lrh:LGG_02341

31. 5'-Nucleotidase (Dump), EC 3.1.3.5
   H2O + dUMP -> Deoxyuridine + Phosphate  (cytosol)
   Genes: gyc:GYMC61_3060 or eel:EUBELI_01247 or bih:BIP78_1623

32. ATP:deoxyuridine 5'-phosphotransferase, EC 2.7.1.21
   ATP + Deoxyuridine <-> ADP + H+ + dUMP  (cytosol)
   Genes: lrl:LC705_01189

33. 5,10-Methylenetetrahydrofolate:dUMP C-methyltransferase, EC 2.1.1.45
   5-10-Methylenetetrahydrofolate + dUMP -> dTMP + Dihydrofolate  (cytosol)
   Genes: lrh:LGG_01397

34. 5'-nucleotidase (dTMP), EC 3.1.3.35, 3.1.3.5
   H2O + dTMP -> Thymidine + Phosphate  (cytosol)
   Genes: gyc:GYMC61_3060 or eel:EUBELI_01247 or bih:BIP78_1623

35. ATP:thymidine 5'-phosphotransferase, EC 2.7.1.21
   Thymidine + ATP <-> dTMP + ADP + H+  (cytosol)
   Genes: lrl:LC705_01189

36. Thymidine:Phosphate Deoxy-Alpha-D-Ribosyltransferase, EC 2.4.2.2, 2.4.2.4
   Phosphate + Thymidine <-> Thymine + deoxyribose-1-phosphate  (cytosol)
   Genes: lra:LRHK_2201

37. Dcmp Aminohydrolase, EC 3.5.4.12
   H2O + H+ + dCMP <-> NH3 + dUMP  (cytosol)
   Genes: lrl:LC705_01503

38. 2'-Deoxyuridine 5'-Triphosphate:Oxydized-Thioredoxin 2'-Oxidoreductase, EC 1.17.4.2
   UTP + trdrd <-> H2O + dUTP + trdox  (cytosol)
   Genes: lrh:LGG_02296

39. Thioredoxin Reductase (Nadph), EC 1.6.4.5, 1.8.1.9
   NADPH + H+ + trdox <-> NADP + trdrd  (cytosol)
   Genes: bif:N288_17170 or lrh:LGG_00920 or myv:G155_13275 or elm:ELI_0642 or sphz:E3D81_00260 or mauu:NCTC10437_03774 or mare:EJ994_15765 or asoc:CB4_03538

40. Cytidylate Kinase, EC 2.7.4.14, 2.7.4.25
   ATP + H+ + dCMP <-> ADP + dCDP  (cytosol)
   Genes: lrl:LC705_01403

41. dGTP:cytidine 5'-phosphotransferase, EC 2.7.1.48
   dGTP + Cytidine <-> CMP + H+ + dGDP  (cytosol)
   Genes: lrl:LC705_01698 or lrh:LGG_01714

42. Cytidine Deaminase, EC 3.5.4.5
   H2O + H+ + Cytidine <-> NH3 + Uridine  (cytosol)
   Genes: lrg:LRHM_1488

43. Cytidine:orthophosphate alpha-D-ribosyltransferase, EC 2.4.2.2
   Cytosine + Ribose 1-phosphate -> Phosphate + Cytidine  (cytosol)
   Genes: lra:LRHK_2201

44. UTP:cytidine 5'-phosphotransferase, EC 2.7.1.48
   UTP + Cytidine <-> UDP + CMP + H+  (cytosol)
   Genes: lrl:LC705_01698 or lrh:LGG_01714

45. ATP:cytidine 5'-phosphotransferase, EC 2.7.1.-, 2.7.1.213, 2.7.1.48
   ATP + Cytidine <-> ADP + CMP + H+  (cytosol)
   Genes: lrl:LC705_01698 or lrh:LGG_01714

46. GTP:cytidine 5'-phosphotransferase, EC 2.7.1.-, 2.7.1.48
   GTP + Cytidine <-> GDP + CMP + H+  (cytosol)
   Genes: lrl:LC705_01698 or lrh:LGG_01714

47. Cytidine-5'-Monophosphate Phosphohydrolase, EC 3.1.3.5, 3.1.3.91
   CMP + H2O -> Cytidine + Phosphate  (cytosol)
   Genes: gyc:GYMC61_3060 or bih:BIP78_1623

48. CARBPSYN-RXN, EC 6.3.5.5
   H2O + 2 ATP + L-Glutamine + H2CO3 -> Carbamoylphosphate + 2 ADP + Phosphate + L-Glutamate + 2 H+  (cytosol)
   Genes: lrl:LC705_01473 or haxi:HAALTHF_04080n or lrh:LGG_01457

49. ASPCARBTRANS-RXN, EC 2.1.3.2
   L-Aspartate + Carbamoylphosphate -> Phosphate + H+ + N-Carbamoyl-L-aspartate  (cytosol)
   Genes: lro:LOCK900_1432

50. Dihydroorotase, EC 3.5.2.3
   N-Carbamoyl-L-aspartate + H+ <-> S-Dihydroorotate + H2O  (cytosol)
   Genes: lrh:LGG_02709 or lro:LOCK900_1431

51. Dihydroorotate Dehydrogenase (Ambiguous), EC 1.3.3.1, 1.3.98.1
   O2 + S-Dihydroorotate -> Orotate + H2O2  (cytosol)
   Genes: lrh:LGG_01789

52. OPRT, EC 2.4.2.10
   Orotidylic acid + PPi + H+ <-> PRPP + Orotate  (cytosol)
   Genes: lrh:LGG_01453

53. (S)-Dihydroorotate:Nad+ Oxidoreductase, EC 1.3.1.14, 1.3.3.2
   NAD + S-Dihydroorotate <-> NADH + H+ + Orotate  (cytosol)
   Genes: lro:LOCK900_1428 or pce:PECL_483

54. ATP:UDP phosphotransferase, EC 2.7.4.6
   ATP + UDP <-> ADP + UTP  (cytosol)
   Genes: lro:LOCK900_0677

55. CTP synthase, EC 6.3.4.2
   UTP + H2O + ATP + L-Glutamine -> CTP + ADP + Phosphate + L-Glutamate + 2 H+  (cytosol)
   Genes: lrh:LGG_02546

56. ATP:CDP phosphotransferase, EC 2.7.4.6
   ATP + CDP <-> ADP + CTP  (cytosol)
   Genes: lro:LOCK900_0677

57. Utp:Ammonia Ligase (Adp-Forming), EC 6.3.4.2
   ATP + NH3 + UTP -> ADP + Phosphate + CTP + 2 H+  (cytosol)
   Genes: lrh:LGG_02546

58. Atp:2'-Deoxy-5-Hydroxymethylcytidine-5'-Diphosphate Phosphotransferase, EC 2.7.4.6
   2'-Deoxy-5-hydroxymethylcytidine-5'-diphosphate + ATP <-> 2'-Deoxy-5-hydroxymethylcytidine-5'-triphosphate + ADP  (cytosol)
   Genes: lro:LOCK900_0677

59. ODCase, EC 4.1.1.23
   H+ + Orotidylic acid -> CO2 + UMP  (cytosol)
   Genes: lrh:LGG_01454

60. 3-Hydroxypropionate:Nadp+ Oxidoreductase, EC 1.1.1.-, 1.1.1.298
   Hydracrylic acid + NADP <-> NADPH + H+ + 3-Oxopropanoate  (cytosol)
   Genes: oxy:HCG48_12105

61. 2',3'-Cyclic UMP 3'-nucleotidohydrolase, EC 3.1.4.16
   2',3'-Cyclic UMP + H2O <-> 3'-UMP + H+  (cytosol)
   Genes: lrh:LGG_01370

62. 3'-nucleotidase (3'-UMP), EC 3.1.3.6
   H2O + 3'-UMP -> Phosphate + Uridine  (cytosol)
   Genes: lrh:LGG_01370

63. 2',3'-Cyclic CMP 3'-nucleotidohydrolase, EC 3.1.4.16
   2',3'-Cyclic CMP + H2O <-> 3'-CMP + H+  (cytosol)
   Genes: lrh:LGG_01370

64. 3'-nucleotidase (3'-cMP), EC 3.1.3.6
   H2O + 3'-CMP -> Phosphate + Cytidine  (cytosol)
   Genes: lrh:LGG_01370

65. Cytidylate Kinase, EC 2.7.4.14, 2.7.4.25
   ATP + CMP + H+ <-> ADP + CDP  (cytosol)
   Genes: lrl:LC705_01403